SRR9275559.asm1 (Gibbons-Lab/2021_microbiome_course_data): Alanine and Aspartate Metabolism
Organism: an organism or community that the file does not name
7 reactions and 12 genes.
The model file names no subsystems; reactions are grouped by the subsystem or pathway that their identifiers have in BiGG, VMH, KEGG or MetaCyc, so a group may be only a fragment of its pathway.

1. Alanine racemase, EC 5.1.1.1
   L-Alanine <-> D-Alanine  (cytosol)
   Genes: k141_14_9 or k141_47_82

2. L-alanine transaminase, EC 2.6.1.2
   2-Oxoglutarate + L-Alanine <-> L-Glutamate + Pyruvate  (cytosol)
   Genes: k141_31_80 or k141_43_54 or k141_61_66 or k141_7_44

3. Aspartate transaminase, EC 2.6.1.1
   2-Oxoglutarate + L-Aspartate <-> L-Glutamate + Oxaloacetate  (cytosol)
   Genes: k141_23_6 or k141_27_5 or k141_43_54 or k141_61_66 or k141_7_44

4. L-asparaginase, EC 3.5.1.1, 3.5.1.38, 3.5.5.4
   L-Asparagine + H2O -> L-Aspartate + Ammonium  (cytosol)
   Genes: k141_14_17 or k141_66_13

5. Asparagine synthase (glutamine-hydrolysing), EC 6.3.5.4
   L-Aspartate + ATP + L-Glutamine + H2O -> AMP + L-Asparagine + L-Glutamate + H+ + Diphosphate  (cytosol)
   Genes: k141_66_13

6. L-aspartate oxidase, EC 1.4.3.16, 1.4.3.2
   L-Aspartate + H2O + O2 -> Hydrogen peroxide + Ammonium + Oxaloacetate  (cytosol)
   Genes: k141_4_52

7. L-aspartase, EC 4.3.1.1
   L-Aspartate -> Fumarate + Ammonium  (cytosol)
   Genes: k141_24_6